Carnobacterium_maltaromaticum_S41_bc36_testmultiplegenomes (TheMEMOLab/SalmonMicrobialGenomeAtlas_SMGA), a genome-scale metabolic model of Carnobacterium maltaromaticum: subsystems with one or two reactions
The model file names no subsystems; reactions are grouped by the subsystem or pathway that their identifiers have in BiGG, VMH, KEGG or MetaCyc, so a group may be only a fragment of its pathway.

(aminomethyl)phosphonate degradation
1. diphosphate phosphohydrolase, EC 3.6.1.1
   H2O + Diphosphate → 2 Phosphate + H+  (cytosol)
   Genes: Carnobacterium_maltaromaticum_S41_bc36__testmultiplegenomes.RAST.CDS.2998 or Carnobacterium_maltaromaticum_S41_bc36__testmultiplegenomes.RAST.CDS.2364 or Carnobacterium_maltaromaticum_S41_bc36__testmultiplegenomes.RAST.CDS.1865

iron reduction and absorption
1. Fe2 plus NAD plus oxidoreductase, EC 1.16.1.7
   H+ + NAD+ + 2 Fe2+ ⇌ NADH + 2 Iron (Fe3+)  (cytosol)
   Genes: unknown gene

Riboflavin metabolism
1. ATP riboflavin 5 phosphotransferase, EC 2.7.1.26
   ATP + Riboflavin ⇌ ADP + H+ + FMN  (cytosol)
   Genes: Carnobacterium_maltaromaticum_S41_bc36__testmultiplegenomes.RAST.CDS.2176
2. ATP FMN adenylyltransferase, EC 2.7.7.2
   ATP + FMN → Diphosphate + FAD  (cytosol)
   Genes: Carnobacterium_maltaromaticum_S41_bc36__testmultiplegenomes.RAST.CDS.2176

pyruvate fermentation to acetate and lactate I
1. pyruvate NAD plus 2 oxidoreductase CoA acetylating, EC 1.2.1.-, 1.2.1.M10, 1.2.4.1
   Pyruvate + NAD+ + CoA → CO2 + NADH + Acetyl-CoA  (cytosol)
   Genes: (Carnobacterium_maltaromaticum_S41_bc36__testmultiplegenomes.RAST.CDS.1570 or Carnobacterium_maltaromaticum_S41_bc36__testmultiplegenomes.RAST.CDS.1571) or Carnobacterium_maltaromaticum_S41_bc36__testmultiplegenomes.RAST.CDS.1572 or Carnobacterium_maltaromaticum_S41_bc36__testmultiplegenomes.RAST.CDS.1577 or (Carnobacterium_maltaromaticum_S41_bc36__testmultiplegenomes.RAST.CDS.1575 or Carnobacterium_maltaromaticum_S41_bc36__testmultiplegenomes.RAST.CDS.1573 or Carnobacterium_maltaromaticum_S41_bc36__testmultiplegenomes.RAST.CDS.1574 or Carnobacterium_maltaromaticum_S41_bc36__testmultiplegenomes.RAST.CDS.1576)

pyruvate fermentation to ethanol II
1. pyruvate carboxy lyase acetaldehyde forming, EC 4.1.1.1
   H+ + Pyruvate → CO2 + Acetaldehyde  (cytosol)
   Genes: Carnobacterium_maltaromaticum_S41_bc36__testmultiplegenomes.RAST.CDS.580

Phenylalanine metabolism
1. acetaldehyde NAD plus oxidoreductase CoA acetylating, EC 1.2.1.10
   NAD+ + CoA + Acetaldehyde ⇌ H+ + NADH + Acetyl-CoA  (cytosol)
   Genes: (Carnobacterium_maltaromaticum_S41_bc36__testmultiplegenomes.RAST.CDS.611 or Carnobacterium_maltaromaticum_S41_bc36__testmultiplegenomes.RAST.CDS.161 or Carnobacterium_maltaromaticum_S41_bc36__testmultiplegenomes.RAST.CDS.2371 or Carnobacterium_maltaromaticum_S41_bc36__testmultiplegenomes.RAST.CDS.1723 or Carnobacterium_maltaromaticum_S41_bc36__testmultiplegenomes.RAST.CDS.512 or Carnobacterium_maltaromaticum_S41_bc36__testmultiplegenomes.RAST.CDS.2372) or (Carnobacterium_maltaromaticum_S41_bc36__testmultiplegenomes.RAST.CDS.2372 or Carnobacterium_maltaromaticum_S41_bc36__testmultiplegenomes.RAST.CDS.526 or Carnobacterium_maltaromaticum_S41_bc36__testmultiplegenomes.RAST.CDS.2371)
2. L Phenylalanine 2 oxoglutarate aminotransferase, EC 2.6.1.1, 2.6.1.5, 2.6.1.57
   2-Oxoglutarate + L-Phenylalanine ⇌ L-Glutamate + Phenylpyruvate  (cytosol)
   Genes: Carnobacterium_maltaromaticum_S41_bc36__testmultiplegenomes.RAST.CDS.352 or Carnobacterium_maltaromaticum_S41_bc36__testmultiplegenomes.RAST.CDS.353 or Carnobacterium_maltaromaticum_S41_bc36__testmultiplegenomes.RAST.CDS.2272 or Carnobacterium_maltaromaticum_S41_bc36__testmultiplegenomes.RAST.CDS.2273 or Carnobacterium_maltaromaticum_S41_bc36__testmultiplegenomes.RAST.CDS.1799 or Carnobacterium_maltaromaticum_S41_bc36__testmultiplegenomes.RAST.CDS.2274

Taurine and hypotaurine metabolism
1. acetyl CoA phosphate acetyltransferase, EC 2.3.1.8
   Phosphate + Acetyl-CoA ⇌ CoA + Acetyl phosphate  (cytosol)
   Genes: Carnobacterium_maltaromaticum_S41_bc36__testmultiplegenomes.RAST.CDS.683 or Carnobacterium_maltaromaticum_S41_bc36__testmultiplegenomes.RAST.CDS.682
2. ATP acetate phosphotransferase, EC 2.7.2.1, 2.7.2.15
   ATP + Acetate ⇌ ADP + Acetyl phosphate  (cytosol)
   Genes: Carnobacterium_maltaromaticum_S41_bc36__testmultiplegenomes.RAST.CDS.1501 or Carnobacterium_maltaromaticum_S41_bc36__testmultiplegenomes.RAST.CDS.1500 or Carnobacterium_maltaromaticum_S41_bc36__testmultiplegenomes.RAST.CDS.1502

Fatty Acid Degradation
1. Acetyl CoA acetyl CoA C acetyltransferase, EC 2.3.1.9
   2 Acetyl-CoA → CoA + Acetoacetyl-CoA  (cytosol)
   Genes: Carnobacterium_maltaromaticum_S41_bc36__testmultiplegenomes.RAST.CDS.3646 or Carnobacterium_maltaromaticum_S41_bc36__testmultiplegenomes.RAST.CDS.3646

superoxide radicals degradation
1. superoxide superoxide oxidoreductase, EC 1.15.1.1
   O2 + Hydrogen peroxide → 2 H+ + 2 Superoxide anion  (cytosol)
   Genes: Carnobacterium_maltaromaticum_S41_bc36__testmultiplegenomes.RAST.CDS.2358

Thiamine metabolism
1. ATP thiamine diphosphotransferase, EC 2.7.6.2
   ATP + Thiamin → H+ + Thiamine diphosphate + AMP  (cytosol)
   Genes: Carnobacterium_maltaromaticum_S41_bc36__testmultiplegenomes.RAST.CDS.1688 or Carnobacterium_maltaromaticum_S41_bc36__testmultiplegenomes.RAST.CDS.1689

pentose phosphate pathway (oxidative branch) I
1. D glucose 6 phosphate NADP plus 1 oxidoreductase, EC 1.1.1.363, 1.1.1.49
   NADP+ + D-Glucose 6-phosphate → H+ + NADPH + 6-phospho-D-glucono-1,5-lactone  (cytosol)
   Genes: Carnobacterium_maltaromaticum_S41_bc36__testmultiplegenomes.RAST.CDS.2362

Carbon fixation pathways in prokaryotes
1. propanoyl CoA NADP plus 2 oxidoreductase, EC 1.3.1.-, 1.3.1.84
   NADPH + Propenoyl-CoA ⇌ NADP+ + Propanoyl-CoA  (cytosol)
   Genes: Carnobacterium_maltaromaticum_S41_bc36__testmultiplegenomes.RAST.CDS.3286 or Carnobacterium_maltaromaticum_S41_bc36__testmultiplegenomes.RAST.CDS.3285

glycerol degradation V
1. Phosphoenolpyruvate glycerone phosphotransferase, EC 2.7.1.121
   Phosphoenolpyruvate + Dihydroxyacetone ⇌ Pyruvate + Dihydroxyacetone phosphate  (cytosol)
   Genes: Carnobacterium_maltaromaticum_S41_bc36__testmultiplegenomes.RAST.CDS.2659 or Carnobacterium_maltaromaticum_S41_bc36__testmultiplegenomes.RAST.CDS.4177 or Carnobacterium_maltaromaticum_S41_bc36__testmultiplegenomes.RAST.CDS.4177 or Carnobacterium_maltaromaticum_S41_bc36__testmultiplegenomes.RAST.CDS.4178 or (Carnobacterium_maltaromaticum_S41_bc36__testmultiplegenomes.RAST.CDS.4173 or Carnobacterium_maltaromaticum_S41_bc36__testmultiplegenomes.RAST.CDS.4174 or Carnobacterium_maltaromaticum_S41_bc36__testmultiplegenomes.RAST.CDS.4179)

Carbon fixation in photosynthetic organisms
1. D Fructose 6 phosphate D glyceraldehyde 3 phosphate glycolaldehyde transferase, EC 2.2.1.1
   D-Fructose 6-phosphate + Glyceraldehyde 3-phosphate ⇌ D-Xylulose 5-phosphate + D-Erythrose 4-phosphate  (cytosol)
   Genes: Carnobacterium_maltaromaticum_S41_bc36__testmultiplegenomes.RAST.CDS.2223 or Carnobacterium_maltaromaticum_S41_bc36__testmultiplegenomes.RAST.CDS.2222
2. Sedoheptulose 1 7 bisphosphate D glyceraldehyde 3 phosphate lyase, EC 4.1.2.-, 4.1.2.13
   Sedoheptulose 1,7-bisphosphate ⇌ Dihydroxyacetone phosphate + D-Erythrose 4-phosphate  (cytosol)
   Genes: Carnobacterium_maltaromaticum_S41_bc36__testmultiplegenomes.RAST.CDS.204

Biotin metabolism
1. biotin CoA ligase AMP forming, EC 6.2.1.11, 6.3.4.10, 6.3.4.11
   ATP + Biotin → Diphosphate + Biotinyl 5 AMP  (cytosol)
   Genes: Carnobacterium_maltaromaticum_S41_bc36__testmultiplegenomes.RAST.CDS.1623
2. Biotinyl 5 AMP apo carboxylase ligase AMP forming, EC 6.3.4.10, 6.3.4.11, 6.3.4.15
   Biotinyl 5 AMP + Apocarboxylase (Lys residue) ⇌ H+ + AMP + Holocarboxylase (biotin covalent bound to Lys residue of apoC)  (cytosol)
   Genes: Carnobacterium_maltaromaticum_S41_bc36__testmultiplegenomes.RAST.CDS.1623

Histidine metabolism
1. L histidine ammonia lyase urocanate forming, EC 4.3.1.3
   L-Histidine → Ammonium + Urocanate  (cytosol)
   Genes: Carnobacterium_maltaromaticum_S41_bc36__testmultiplegenomes.RAST.CDS.1016 or Carnobacterium_maltaromaticum_S41_bc36__testmultiplegenomes.RAST.CDS.1017

Lysine degradation
1. Butanoyl CoA acetoacetate CoA transferase, EC 2.8.3.9
   Acetoacetyl-CoA + Butyrate (n-C4:0) → Butanoyl-CoA + Acetoacetate  (cytosol)
   Genes: Carnobacterium_maltaromaticum_S41_bc36__testmultiplegenomes.RAST.CDS.1011 or Carnobacterium_maltaromaticum_S41_bc36__testmultiplegenomes.RAST.CDS.1012
2. R04175
   6-Amino-2-oxohexanoate → H2O + H+ + Delta1-Piperideine-2-carboxylate  (cytosol)
   Genes: unknown gene

Tyrosine metabolism
1. R01647, EC 4.1.2.-
   2,4-Dihydroxyhept-2-enedioate → Pyruvate + Succinic semialdehyde  (cytosol)
   Genes: Carnobacterium_maltaromaticum_S41_bc36__testmultiplegenomes.RAST.CDS.2561

sedoheptulose bisphosphate bypass
1. ATP Sedoheptulose 7 phosphate 1 phosphotransferase, EC 2.7.1.11
   ATP + Sedoheptulose 7-phosphate → ADP + H+ + Sedoheptulose 1,7-bisphosphate  (cytosol)
   Genes: Carnobacterium_maltaromaticum_S41_bc36__testmultiplegenomes.RAST.CDS.1744

Synthesis and degradation of ketone bodies
1. acetyl CoA acetoacetyl CoA C acetyltransferase thioester hydrolysing carboxymethyl forming, EC 2.3.3.10, 4.1.3.5
   H2O + Acetyl-CoA + Acetoacetyl-CoA → H+ + CoA + Hydroxymethylglutaryl CoA  (cytosol)
   Genes: Carnobacterium_maltaromaticum_S41_bc36__testmultiplegenomes.RAST.CDS.3648 or Carnobacterium_maltaromaticum_S41_bc36__testmultiplegenomes.RAST.CDS.3647

L-lysine biosynthesis I
1. L Aspartate 4 semialdehyde hydro lyase adding pyruvate and cyclizing, EC 4.2.1.52
   Pyruvate + L-Aspartate 4-semialdehyde → 2 H2O + H+ + 2,3-Dihydrodipicolinate  (cytosol)
   Genes: Carnobacterium_maltaromaticum_S41_bc36__testmultiplegenomes.RAST.CDS.1628

Benzoate degradation
1. 4 Carboxymuconolactone carboxy lyase, EC 4.1.1.44
   H+ + 2c25dho → CO2 + 5-Oxo-4,5-dihydrofuran-2-acetate  (cytosol)
   Genes: Carnobacterium_maltaromaticum_S41_bc36__testmultiplegenomes.RAST.CDS.1719 or Carnobacterium_maltaromaticum_S41_bc36__testmultiplegenomes.RAST.CDS.1081 or Carnobacterium_maltaromaticum_S41_bc36__testmultiplegenomes.RAST.CDS.1720
2. 4 carboxymethylbut 3 en 4 olide enol lactonohydrolase, EC 3.1.1.24
   H2O + 5-Oxo-4,5-dihydrofuran-2-acetate → H+ + 3-Oxoadipate  (cytosol)
   Genes: Carnobacterium_maltaromaticum_S41_bc36__testmultiplegenomes.RAST.CDS.4099

Tryptophan metabolism
1. R04293
   2 Amino 3 carboxymuconate semialdehyde → H2O + Quinolinate  (cytosol)
   Genes: unknown gene

rubber biosynthesis
1. Farnesyl diphosphate Isopentenyl diphosphate farnesyl cistransferase, EC 2.5.1.-
   Isopentenyl diphosphate + Farnesyl diphosphate → H+ + Diphosphate + Trans,trans,cis-Geranylgeranyl diphosphate  (cytosol)
   Genes: Carnobacterium_maltaromaticum_S41_bc36__testmultiplegenomes.RAST.CDS.2200 or Carnobacterium_maltaromaticum_S41_bc36__testmultiplegenomes.RAST.CDS.2199

poly(ribitol phosphate) wall teichoic acid biosynthesis I (B. subtilis)
1. UDP N acetyl D mannosamine N acetyl beta D glucosaminyldiphosphoundecaprenol beta 1 4 N acetylmannosaminyltransferase, EC 2.4.1.187
   UDP-N-acetyl-D-mannosamine + Undecaprenyl diphospho N-acetyl-glucosamine ⇌ UDP + acbdma14gapuc  (cytosol)
   Genes: Carnobacterium_maltaromaticum_S41_bc36__testmultiplegenomes.RAST.CDS.20

Butirosin and neomycin biosynthesis
1. FMNH2 NADP plus oxidoreductase, EC 1.5.1.-, 1.5.1.29, 1.5.1.38
   2 H+ + NADPH + FMN → NADP+ + Reduced FMN  (cytosol)
   Genes: Carnobacterium_maltaromaticum_S41_bc36__testmultiplegenomes.RAST.CDS.2051

formaldehyde oxidation II (glutathione-dependent)
1. S hydroxymethylglutathione NADP plus oxidoreductase, EC 1.1.1.284
   NADP+ + Hydroxymethylglutathione ⇌ H+ + NADPH + S-Formylglutathione  (cytosol)
   Genes: Carnobacterium_maltaromaticum_S41_bc36__testmultiplegenomes.RAST.CDS.434

Sulfur metabolism
1. adenosine 3 5 bisphosphate sulfite oxidized thioredoxin oxidoreductase 3 phosphoadenosine 5 phosphosulfate forming, EC 1.8.4.8
   Reduced thioredoxin + 3'-Phosphoadenylyl sulfate → H+ + Adenosine 3',5'-bisphosphate + Oxidized thioredoxin + Sulfite  (cytosol)
   Genes: Carnobacterium_maltaromaticum_S41_bc36__testmultiplegenomes.RAST.CDS.2695 or Carnobacterium_maltaromaticum_S41_bc36__testmultiplegenomes.RAST.CDS.2522

ophiobolin F biosynthesis
1. geranylgeranyl diphosphate isopentenyl diphosphate transtransferase, EC 2.5.1.81
   Isopentenyl diphosphate + Geranylgeranyl diphosphate → H+ + Diphosphate + All trans Pentaprenyl diphosphate  (cytosol)
   Genes: Carnobacterium_maltaromaticum_S41_bc36__testmultiplegenomes.RAST.CDS.3986 or Carnobacterium_maltaromaticum_S41_bc36__testmultiplegenomes.RAST.CDS.3987

1,3-propanediol biosynthesis (engineered)
1. D glucose transport in via proton symport
   D-Glucose [extracellular space] + H+ [extracellular space] → H+ [cytosol] + D-Glucose [cytosol]
   Genes: Carnobacterium_maltaromaticum_S41_bc36__testmultiplegenomes.RAST.CDS.964

glycerol degradation I
1. RXN0 1683cemaizeexpGLYCEROL
   Glycerol [cytosol] ⇌ Glycerol [extracellular space]
   Genes: Carnobacterium_maltaromaticum_S41_bc36__testmultiplegenomes.RAST.CDS.1227 or Carnobacterium_maltaromaticum_S41_bc36__testmultiplegenomes.RAST.CDS.72 or Carnobacterium_maltaromaticum_S41_bc36__testmultiplegenomes.RAST.CDS.1228

long-chain fatty acid activation
1. acyl coenzyme A ligase, EC 6.2.1.3
   ATP + CoA + Tetradecanoate (n-C14:0) → H+ + Diphosphate + AMP + Tetradecanoyl-CoA (n-C14:0CoA)  (cytosol)
   Genes: Carnobacterium_maltaromaticum_S41_bc36__testmultiplegenomes.RAST.CDS.193
2. acyl coenzyme A ligase, EC 6.2.1.3
   ATP + CoA + Octadecanoate (n-C18:0) → H+ + Diphosphate + AMP + Stearoyl-CoA (n-C18:0CoA)  (cytosol)
   Genes: Carnobacterium_maltaromaticum_S41_bc36__testmultiplegenomes.RAST.CDS.193

S-adenosyl-L-methionine cycle I
1. S ribosylhomocysteine lyase, EC 4.4.1.21
   S-Ribosyl-L-homocysteine → 4,5-dihydroxy-2,3-pentanedione + L-Homocysteine  (cytosol)
   Genes: Carnobacterium_maltaromaticum_S41_bc36__testmultiplegenomes.RAST.CDS.73

Ascorbate and aldarate metabolism
1. R07677, EC 3.1.1.-
   H2O + L-ascorbate-6-phosphate → 3-keto-L-gulonate-6-phosphate  (cytosol)
   Genes: Carnobacterium_maltaromaticum_S41_bc36__testmultiplegenomes.RAST.CDS.1608

Lipoic acid metabolism
1. ATP lipoate adenylyltransferase, EC 2.7.7.63
   ATP + Lipoate → Diphosphate + Lipoyl-AMP(1-)  (cytosol)
   Genes: Carnobacterium_maltaromaticum_S41_bc36__testmultiplegenomes.RAST.CDS.3199 or Carnobacterium_maltaromaticum_S41_bc36__testmultiplegenomes.RAST.CDS.3200 or Carnobacterium_maltaromaticum_S41_bc36__testmultiplegenomes.RAST.CDS.2632
2. ATP lipoate adenylyltransferase, EC 2.7.7.63
   ATP + Lipoate → Diphosphate + Lipoyl-AMP(1-)  (cytosol)
   Genes: Carnobacterium_maltaromaticum_S41_bc36__testmultiplegenomes.RAST.CDS.3200 or Carnobacterium_maltaromaticum_S41_bc36__testmultiplegenomes.RAST.CDS.3199 or Carnobacterium_maltaromaticum_S41_bc36__testmultiplegenomes.RAST.CDS.2632

9-decynoate biosynthesis
1. acyl acyl carrier protein synthetase n C10 0, EC 6.2.1.20
   ATP + ACP + Decanoate (n-C10:0) → H+ + Diphosphate + AMP + Decanoyl-ACP (n-C10:0ACP)  (cytosol)
   Genes: Carnobacterium_maltaromaticum_S41_bc36__testmultiplegenomes.RAST.CDS.2320 or Carnobacterium_maltaromaticum_S41_bc36__testmultiplegenomes.RAST.CDS.1703

enterobacterial common antigen biosynthesis
1. UDP N acetyl D glucosamine undecaprenyl phosphate N acetyl D glucosamine phosphotransferase, EC 2.7.8.33
   UDP-N-acetyl-D-glucosamine + Undecaprenyl phosphate ⇌ UMP + Undecaprenyl diphospho N-acetyl-glucosamine  (cytosol)
   Genes: Carnobacterium_maltaromaticum_S41_bc36__testmultiplegenomes.RAST.CDS.3044

superpathway of chorismate metabolism
1. 1 4 dihydroxy 2 naphthoate octaprenyltransferase, EC 2.5.1.74
   1,4-Dihydroxy-2-naphthoate + All-trans-Octaprenyl diphosphate → Diphosphate + CO2 + 2-Demethylmenaquinol 8  (cytosol)
   Genes: Carnobacterium_maltaromaticum_S41_bc36__testmultiplegenomes.RAST.CDS.3978 or Carnobacterium_maltaromaticum_S41_bc36__testmultiplegenomes.RAST.CDS.1211 or Carnobacterium_maltaromaticum_S41_bc36__testmultiplegenomes.RAST.CDS.3979 or Carnobacterium_maltaromaticum_S41_bc36__testmultiplegenomes.RAST.CDS.1059
2. ADOMET DMK METHYLTRANSFER RXNc, EC 2.1.1.163
   S-Adenosyl-L-methionine + 2-Demethylmenaquinol 8 ⇌ H+ + S-Adenosyl-L-homocysteine + Menaquinol 8  (cytosol)
   Genes: Carnobacterium_maltaromaticum_S41_bc36__testmultiplegenomes.RAST.CDS.670 or Carnobacterium_maltaromaticum_S41_bc36__testmultiplegenomes.RAST.CDS.669

L-ascorbate degradation I (bacterial, anaerobic)
1. RXN0 2461cp
   L-Ascorbate [extracellular space] + Phosphoenolpyruvate [cytosol] ⇌ Pyruvate [cytosol] + L-ascorbate-6-phosphate [cytosol]
   Genes: (Carnobacterium_maltaromaticum_S41_bc36__testmultiplegenomes.RAST.CDS.1610 or Carnobacterium_maltaromaticum_S41_bc36__testmultiplegenomes.RAST.CDS.1609 or Carnobacterium_maltaromaticum_S41_bc36__testmultiplegenomes.RAST.CDS.1611) or Carnobacterium_maltaromaticum_S41_bc36__testmultiplegenomes.RAST.CDS.1612 or Carnobacterium_maltaromaticum_S41_bc36__testmultiplegenomes.RAST.CDS.1613

ATP biosynthesis
1. F1 ATPase, EC 3.6.3.14, 7.1.2.2
   ADP [cytosol] + Phosphate [cytosol] + 4 H+ [extracellular space] ⇌ ATP [cytosol] + H2O [cytosol] + 3 H+ [cytosol]
   Genes: Carnobacterium_maltaromaticum_S41_bc36__testmultiplegenomes.RAST.CDS.933 or Carnobacterium_maltaromaticum_S41_bc36__testmultiplegenomes.RAST.CDS.932 or (Carnobacterium_maltaromaticum_S41_bc36__testmultiplegenomes.RAST.CDS.939 and (Carnobacterium_maltaromaticum_S41_bc36__testmultiplegenomes.RAST.CDS.936 or Carnobacterium_maltaromaticum_S41_bc36__testmultiplegenomes.RAST.CDS.935) and Carnobacterium_maltaromaticum_S41_bc36__testmultiplegenomes.RAST.CDS.937 and Carnobacterium_maltaromaticum_S41_bc36__testmultiplegenomes.RAST.CDS.938 and Carnobacterium_maltaromaticum_S41_bc36__testmultiplegenomes.RAST.CDS.934) or Carnobacterium_maltaromaticum_S41_bc36__testmultiplegenomes.RAST.CDS.931

glycerol-3-phosphate to cytochrome bo oxidase electron transfer
1. sn glycerol 3 phosphate ubiquinone 8 oxidoreductase, EC 1.1.5.3, 1.1.99.5
   Glycerol 3-phosphate + Ubiquinone-8 → Dihydroxyacetone phosphate + Ubiquinol-8  (cytosol)
   Genes: Carnobacterium_maltaromaticum_S41_bc36__testmultiplegenomes.RAST.CDS.1231
2. anaerobic glycerol 3 phosphate dehydrogenase, EC 1.1.5.3, 1.1.99.5
   Glycerol 3-phosphate + 2-Demethylmenaquinone 8 → Dihydroxyacetone phosphate + 2-Demethylmenaquinol 8  (cytosol)
   Genes: Carnobacterium_maltaromaticum_S41_bc36__testmultiplegenomes.RAST.CDS.1231

Lipid A-core biosynthesis (E. coli K-12)
1. RXN0 5118c, EC 2.4.-.-
   3 H+ + ADP-L-glycero-D-manno-heptose + KDO(2)-lipid (A) → ADP + Heptosyl-kdo2-lipidA  (cytosol)
   Genes: unknown gene
2. RXN0 5061c, EC 2.-.-.-
   ADP-L-glycero-D-manno-heptose + Heptosyl-kdo2-lipidA → ADP + Heptosyl-heptosyl-kdo2-lipidA  (cytosol)
   Genes: unknown gene

superpathway of methylglyoxal degradation
1. DLACTDEHYDROGFAD RXNcmetaexpCPD 9956, EC 1.1.-.-, 1.1.2.4, 1.1.5.-
   D-Lactate + Ubiquinone-8 → Pyruvate + Ubiquinol-8  (cytosol)
   Genes: Carnobacterium_maltaromaticum_S41_bc36__testmultiplegenomes.RAST.CDS.62

aerobic respiration I (cytochrome c)
1. dihydronicotinamide adenine dinucleotide coenzyme Q reductase, EC 1.6.5.2, 1.6.5.3, 1.6.5.9
   H+ + NADH + Ubiquinone-8 → NAD+ + Ubiquinol-8  (cytosol)
   Genes: (Carnobacterium_maltaromaticum_S41_bc36__testmultiplegenomes.RAST.CDS.1061 or Carnobacterium_maltaromaticum_S41_bc36__testmultiplegenomes.RAST.CDS.1883 or Carnobacterium_maltaromaticum_S41_bc36__testmultiplegenomes.RAST.CDS.1884 or Carnobacterium_maltaromaticum_S41_bc36__testmultiplegenomes.RAST.CDS.1062 or Carnobacterium_maltaromaticum_S41_bc36__testmultiplegenomes.RAST.CDS.2674 or Carnobacterium_maltaromaticum_S41_bc36__testmultiplegenomes.RAST.CDS.885) or Carnobacterium_maltaromaticum_S41_bc36__testmultiplegenomes.RAST.CDS.3605

acetoin degradation
1. acetyl CoA acetoin O acetyltransferase, EC 2.3.1.190
   NAD+ + CoA + actn_R ⇌ H+ + NADH + Acetyl-CoA + Acetaldehyde  (cytosol)
   Genes: Carnobacterium_maltaromaticum_S41_bc36__testmultiplegenomes.RAST.CDS.3198 or Carnobacterium_maltaromaticum_S41_bc36__testmultiplegenomes.RAST.CDS.3197

heterolactic fermentation
1. RXN 3341c, EC 1.1.1.343, 1.1.1.44
   NAD+ + 6-Phospho-D-gluconate → CO2 + NADH + D-Ribulose 5-phosphate  (cytosol)
   Genes: Carnobacterium_maltaromaticum_S41_bc36__testmultiplegenomes.RAST.CDS.2438 or Carnobacterium_maltaromaticum_S41_bc36__testmultiplegenomes.RAST.CDS.675

L-lysine degradation VII
1. RXN 8243c
   Hydrogen peroxide + 6-Amino-2-oxohexanoate → H2O + CO2 + 5-Aminopentanoate  (cytosol)
   Genes: unknown gene

UDP-N-acetyl-beta-L-fucosamine biosynthesis
1. UDP 2 acetamido 2 6 dideoxy beta L talose 2 epimerase, EC 5.1.3.28
   UDP-2-acetamido-2,6-dideoxy-beta-L-talose ⇌ UDP-2-acetamido-2,6-dideoxy-L-galactose(2-)  (cytosol)
   Genes: Carnobacterium_maltaromaticum_S41_bc36__testmultiplegenomes.RAST.CDS.2821

methanogenesis from H2 and CO2
1. R_rxn46184, EC 1.2.7.12
   H2O + 2 Oxidized ferredoxin + Formyl-methanofurans ⇌ H+ + CO2 + 2 Reduced ferredoxin + Methanofurans  (cytosol)
   Genes: Carnobacterium_maltaromaticum_S41_bc36__testmultiplegenomes.RAST.CDS.3010 or Carnobacterium_maltaromaticum_S41_bc36__testmultiplegenomes.RAST.CDS.3009